One subsystem of CLasF17_M15 (abzuniga22/gem3), a genome-scale metabolic model of an organism or community that the file does not name: 4 reactions and 2 genes.
The model file names no subsystems; reactions are grouped by the subsystem or pathway that their identifiers have in BiGG, VMH, KEGG or MetaCyc, so a group may be only a fragment of its pathway.

reaction | equation | compartment | EC | gene rule | PMID
O-succinylhomoserine lyase (H2S) | Hydrogen sulfide + O-Succinyl-L-homoserine <-> H+ + Succinate + L-Homocysteine | _c | 2.5.1.-, 2.5.1.48 | - | -
5 methyltetrahydropteroyltriglutamate homocysteine S methyltransferase | L-Homocysteine + 5 Methyltetrahydropteroyltri L glutamate C25H36N8O12 <-> L-Methionine + Tetrahydropteroyltri L glutamate C24H34N8O12 | _c | 2.1.1.14 | VBICanLib130745_1034 | -
Methionine adenosyltransferase | ATP + H2O + L-Methionine -> Diphosphate + Phosphate + S-Adenosyl-L-methionine | _c | 2.5.1.6 | VBICanLib130745_0077 | -
O succinylhomoserine lyase  elimination   reversible | H2O + O-Succinyl-L-homoserine <-> H+ + Succinate + 2-Oxobutanoate + Ammonium | _c | 2.5.1.48, 4.2.99.9, 4.3.1 | - | -

Subsystem: Methionine Metabolism